242231.10 (emmamglass/PATHGENN): Exchange and demand reactions
Organism: Neisseria gonorrhoeae FA 1090
47 reactions.

Boundary reactions, extracellular, both ways: Mg; Riboflavin; Fe2+; Co2+; Nicotinamide; L-Histidine; Citrate; L-Tryptophan; L-Leucine; L-Proline; Phosphate; L-Cysteine; Oxaloacetate; Ca2+; Folate; Thiamin; PAN; L-Valine; L-Methionine; Cl-; L-Phenylalanine; L-Tyrosine; K+; Na+; Pyridoxol; BIOT; Trithionate; D-Fructose; Nitrate; Mn2+; H+; Nitrite; Menaquinol 8; H2O; L-Alanine; L-Arginine; L-Asparagine; L-Aspartate; L-Glutamine; L-Glutamate; Glycine; L-Isoleucine; L-Lysine; L-Serine; L-Threonine; D-Glucose.
Boundary reactions, cytosol, leaves the system: Biomass.